One subsystem of Gut microbiome atlas model msp_0736c, a genome-scale metabolic model of Bacteroides sp. An322 & UBA1451 (metagenomic species pangenome msp_0736c): 11 reactions.
The model file names no subsystems; reactions are grouped by the subsystem or pathway that their identifiers have in BiGG, VMH, KEGG or MetaCyc, so a group may be only a fragment of its pathway.

reaction | equation | compartment | EC | gene rule | PMID
Glycerol:NAD+ oxidoreductase | NADH + H+ + D-Glyceraldehyde => NAD + Glycerol | cytosol | 1.1.1.1, 1.1.1.2, 1.1.1.21, 1.1.1.72 | - | -
ATP:glycerol 3-phosphotransferase | ATP + Glycerol => ADP + Glycerol-3-phosphate | cytosol | 2.7.1.30 | - | -
acyl-CoA:sn-glycerol-3-phosphate 1-O-acyltransferase | Glycerol-3-phosphate + Acyl-CoA => CoA + 1-Acyl-sn-glycerol 3-phosphate | cytosol | 2.3.1.15 | - | -
1-acylglycerol-3-phosphate O-acyltransferase | 1-Acyl-sn-glycerol 3-phosphate + Acyl-CoA => CoA + 1,2-diacyl-sn-glycerol 3-phosphate | cytosol | 2.3.1.51 | - | -
Glycerol:NADP+ 2-oxidoreductase | NADPH + H+ + Glycerone => NADP + Glycerol | cytosol | 1.1.1.156 | - | -
Glycerol:NADP+ oxidoreductase | NADPH + H+ + D-Glyceraldehyde => NADP + Glycerol | cytosol | 1.1.1.1, 1.1.1.2, 1.1.1.21, 1.1.1.72 | - | -
Phosphatidylglycerol:membrane-derived-oligosaccharide-D-glucose | Phosphatidylglycerol + Diglucosyl-diacylglycerol <=> 1,2-Diacyl-sn-glycerol + Glycerophosphoglycoglycerolipid | cytosol | 2.7.8.20 | - | -
ATP:1,2-diacylglycerol 3-phosphotransferase | ATP + 1,2-Diacyl-sn-glycerol => ADP + 1,2-diacyl-sn-glycerol 3-phosphate | cytosol | 2.7.1.107 | - | -
UDPglucose:1,2-diacylglycerol 3-D-glucosyltransferase | UDP-glucose + 1,2-Diacyl-sn-glycerol <=> UDP + Glcbeta1->3acyl2Gro | cytosol | 2.4.1.157 | - | -
UDP-sulfoquinovose:diacylglycerol alpha-D-sulfoquinovosyltransferase | UDP-6-sulfoquinovose + 1,2-Diacyl-sn-glycerol <=> UDP + SQDG | cytosol | 2.4.1.- | - | -
Digalactosyl-diacylglycerol galactohydrolase | H2O + DGDG => Galactose + MGDG | cytosol | 3.2.1.22 | - | -

Subsystem: Glycerolipid metabolism